One subsystem of 2702.502 (emmamglass/bacterialvaginosis_interactions), a genome-scale metabolic model of Gardnerella vaginalis: 3 reactions and 4 genes.
The model file names no subsystems; reactions are grouped by the subsystem or pathway that their identifiers have in BiGG, VMH, KEGG or MetaCyc, so a group may be only a fragment of its pathway.
The model names genes by KEGG entries, such as gva:HMPREF0424_1332. These are probably homologs, not this organism's own genes.

1. Sucrose Alpha-Glucohydrolase, EC 3.2.1.10, 3.2.1.20, 3.2.1.26
   Sucrose + H2O ⇌ D-Fructose + ALPHA-D-GLUCOSE  (cytosol)
   Genes: gva:HMPREF0424_1332 or pbu:L21SP3_01632

2. 4-epimerase, EC 5.1.3.2
   UDP-glucose ⇌ UDP-galactose  (cytosol)
   Genes: gva:HMPREF0424_1119

3. UDP-D-galactopyranose furanomutase, EC 5.4.99.9
   UDP-galactose ⇌ UDP-D-galacto-1,4-furanose  (cytosol)
   Genes: gva:HMPREF0424_1179

Subsystem: Galactose metabolism